Glycerophospholipid metabolism in Escherichia coli O104 H4 str 01 09591 (part 1 of 2)
Subsystem of AGORA2 Escherichia coli O104 H4 str 01 09591, a genome-scale metabolic model of Escherichia coli O104 H4 str 01 09591, version 2.01. It holds 194 reactions and 71 genes.

- 2-Acyl-1-(1-Alkenyl)-Sn-Glycero-3-Phosphate + H2O <=> 1-Alkenyl-2-acylglycerol + 2 H+ + phosphate in the cytosol. 2-Acyl-1-(1-alkenyl)-sn-glycero-3-phosphate hydrolase, encoded by WP_001299673.1.
- 1-Alkenyl-2-acylglycerol + CDPcholine <=> Choline plasmalogen + CMP + H+ in the cytosol. CDPcholine:1-alkenyl-2-acylglycerol cholinephosphotransferase, encoded by WP_001297350.1.
- 1-alkyl-sn-glycerol 3-phosphate(1-) + Acetyl-CoA + H+ <=> 2-Acetyl-1-alkyl-sn-glycero-3-phosphate + CoA in the cytosol. Acetyl-CoA:1-alkyl-sn-glycero-3-phosphate 2-O-acetyltransferase, encoded by WP_000989416.1 or HUSEC41_RS09870.
- 14-methyl-hexa-decanoyl-ACP + CoA <=> acyl carrier protein + fa12coa,Anteiso-C17:0 CoA Anteisoheptadecanoyl-CoA in the cytosol. 14-methyl-hexa-decanoyl-ACP[acyl-carrier-protein] transferase (EC 2.3.1.180), encoded by HUSEC41_RS06335.
- 2-methylbutanoyl-CoA(4-) + acyl carrier protein <=> 2-methylbutanoyl-ACP,2-methylbutyryl-ACP + CoA in the cytosol. 2-methylbutanoyl-CoA[acyl-carrier-protein] transferase (EC 2.3.1.180), encoded by HUSEC41_RS06335.
- 12-methyl-tetra-decanoyl-ACP + CoA <=> acyl carrier protein + fa4coa,Anteiso-C15:0 CoA Anteisopentadecanoyl-CoA in the cytosol. 12-methyl-tetra-decanoyl-ACP[acyl-carrier-protein] transferase (EC 2.3.1.180), encoded by HUSEC41_RS06335.
- acyl carrier protein + isobutyryl-CoA(4-) <=> 2-methylpropionyl-ACP,isobutyryl-ACP + CoA in the cytosol. 2-methylpropionyl-CoA[acyl-carrier-protein] transferase (EC 2.3.1.180), encoded by HUSEC41_RS06335.
- 14-methyl-pentadecanoyl-ACP + CoA <=> acyl carrier protein + fa6coa,Iso-C16:0 CoA Isohexadecanoyl-CoA in the cytosol. 14-methyl-pentadecanoyl-ACP[acyl-carrier-protein] transferase (EC 2.3.1.180), encoded by HUSEC41_RS06335.
- 15-methyl-hexa-decanoyl-ACP + CoA <=> acyl carrier protein + fa11coa, Iso-C17:0 CoA Isoheptadecanoyl-CoA in the cytosol. 15-methyl-hexa-decanoyl-ACP[acyl-carrier-protein] transferase (EC 2.3.1.180), encoded by HUSEC41_RS06335.
- 13-methyl-tetra-decanoyl-ACP + CoA <=> acyl carrier protein + fa3coa,Iso-C15:0 CoA Isopentadecanoyl-CoA in the cytosol. 13-methyl-tetra-decanoyl-ACP[acyl-carrier-protein] transferase (EC 2.3.1.180), encoded by HUSEC41_RS06335.
- 12-methyl-tridecanoyl-ACP + CoA <=> acyl carrier protein + fa1coa,Iso-C14:0 CoA Isotetradecanoyl-CoA in the cytosol. 12-methyl-tridecanoyl-ACP[acyl-carrier-protein] transferase (EC 2.3.1.180), encoded by HUSEC41_RS06335.
- acyl carrier protein + Isovaleryl-CoA <=> 3-methylbutanoyl-ACP,isovaleryl-ACP + CoA in the cytosol. 3-methylbutanoyl-CoA[acyl-carrier-protein] transferase (EC 2.3.1.180), encoded by HUSEC41_RS06335.
- CoA + Palmitoyl-ACP (n-C16:0ACP) <=> acyl carrier protein + Palmitoyl-CoA (n-C16:0CoA) in the cytosol. hexadecanoyl-ACP[acyl-carrier-protein] transferase (EC 2.3.1.180), encoded by HUSEC41_RS06335.
- CoA + Octadecanoyl-ACP (n-C18:0ACP) <=> acyl carrier protein + Stearoyl-CoA (n-C18:0CoA) in the cytosol. stearyl-ACP[acyl-carrier-protein] transferase (EC 2.3.1.180), encoded by HUSEC41_RS06335.
- CoA + Myristoyl-ACP (n-C14:0ACP) <=> acyl carrier protein + Tetradecanoyl-CoA (n-C14:0CoA) in the cytosol. tetradecanoyl-ACP[acyl-carrier-protein] transferase (EC 2.3.1.180), encoded by HUSEC41_RS06335.
- Glycerol 3-phosphate + H+ + fa1coa,Iso-C14:0 CoA Isotetradecanoyl-CoA => 1-isotetradecanoyl-sn-glycerol 3-phosphate (12-methyl-tridecanoyl, iso-C14) + CoA in the cytosol. isotetradecanoyl-glycerol-3-phosphate O-acyltransferase (EC 2.3.1.15), encoded by (HUSEC41_RS23360 or WP_001272796.1) or (HUSEC41_RS17780 and HUSEC41_RS06325).
- Glycerol 3-phosphate + H+ + fa3coa,Iso-C15:0 CoA Isopentadecanoyl-CoA => 1-isopentadecanoyl-sn-glycerol 3-phosphate (13-methyl-tetradecanoyl, iso-C15) + CoA in the cytosol. isopentadecanoyl-glycerol-3-phosphate O-acyltransferase (EC 2.3.1.15), encoded by (HUSEC41_RS23360 or WP_001272796.1) or (HUSEC41_RS06325 and HUSEC41_RS17780).
- 1-isoheptadecanoyl-sn-glycerol 3-phosphate (15-methyl-hexadecanoyl, iso-C17) + fa11coa, Iso-C17:0 CoA Isoheptadecanoyl-CoA => CoA + 1,2-diisoheptadecanoyl-sn-glycerol 3-phosphate (15-methyl-hexadecanoyl, iso-C17) in the cytosol. isoheptadecanoyl-1-acylglycerol-3-phosphate O-acyltransferase (EC 2.3.1.51), no gene assigned.
- CTP + H+ + 1,2-diisoheptadecanoyl-sn-glycerol 3-phosphate (15-methyl-hexadecanoyl, iso-C17) => CDP-1,2-diisoheptadecanoylglycerol (15-methyl-hexadecanoyl, iso-C17) + Diphosphate in the cytosol. isoheptadecanoyl-phosphatidate cytidylyltransferase (EC 2.7.7.41), encoded by HUSEC41_RS08060 or WP_000922446.1 or HUSEC41_RS00910.
- CDP-1,2-diisoheptadecanoylglycerol (15-methyl-hexadecanoyl, iso-C17) + Glycerol 3-phosphate => CMP + H+ + Phosphatidylglycerophosphate (15-methyl-hexadecanoyl, iso-C17) in the cytosol. isoheptadecanoyl-CDPdiacylglycerolsn-glycerol-3-phosphate 3-phosphatidyltransferase (EC 2.7.8.5), encoded by HUSEC41_RS08055 or WP_001160187.1 or HUSEC41_RS11020.
- H2O + Phosphatidylglycerophosphate (15-methyl-hexadecanoyl, iso-C17) => Phosphatidylglycerol (15-methyl-hexadecanoyl, iso-C17) + phosphate in the cytosol. isoheptadecanoyl-Phosphatidylglycerophosphate phosphohydrolase (EC 3.1.3.27), encoded by (HUSEC41_RS02210 or WP_000154044.1) or (HUSEC41_RS07545 or WP_001256538.1).
- 2 Phosphatidylglycerol (15-methyl-hexadecanoyl, iso-C17) <=> cardiolipin (15-methyl-hexadecanoyl, iso-C17) + Glycerol in the cytosol. isoheptadecanoyl-cardiolipin synthase (EC 2.7.8.-), encoded by HUSEC41_RS07105 or HUSEC41_RS04455.
- 2 Phosphatidylglycerol (ditetradecanoyl, n-C14:0) <=> cardiolipin (tetratetradecanoyl, n-C14:0) + Glycerol in the cytosol. myristoyl-cardiolipin synthase (EC 2.7.8.-), encoded by HUSEC41_RS07105 or HUSEC41_RS04455.
- 2 Phosphatidylglycerol (dihexadecanoyl, n-C16:0) <=> cardiolipin (tetrahexadecanoyl, n-C16:0) + Glycerol in the cytosol. palmitoyl-cardiolipin synthase (EC 2.7.8.-), encoded by HUSEC41_RS07105 or HUSEC41_RS04455.
- 2 Phosphatidylglycerol (dioctadecanoyl, n-C18:0) <=> cardiolipin (tetraoctadecanoyl, n-C18:0) + Glycerol in the cytosol. stearoyl-cardiolipin synthase (EC 2.7.8.-), encoded by HUSEC41_RS07105 or HUSEC41_RS04455.
- 2 Phosphatidylglycerol (12-methyl-tetradecanoyl, anteiso-C15) <=> cardiolipin (12-methyl-tetradecanoyl, anteiso-C15) + Glycerol in the cytosol. anteisopentadecanoyl-cardiolipin synthase (EC 2.7.8.-), encoded by HUSEC41_RS04455 or HUSEC41_RS07105.
- 2 Phosphatidylglycerol (14-methyl-hexadecanoyl, anteiso-C17) <=> cardiolipin (14-methyl-hexadecanoyl, anteiso-C17) + Glycerol in the cytosol. anteisoheptadecanoyl-cardiolipin synthase (EC 2.7.8.-), encoded by HUSEC41_RS04455 or HUSEC41_RS07105.
- 2 Phosphatidylglycerol (12-methyltridecanoyl, iso-C14) <=> cardiolipin (12-methyl-tridecanoyl, iso-C14) + Glycerol in the cytosol. isotetradecanoyl-cardiolipin synthase (EC 2.7.8.-), encoded by HUSEC41_RS04455 or HUSEC41_RS07105.
- 2 Phosphatidylglycerol (13-methyltetradecanoyl, iso-C15) <=> cardiolipin (13-methyl-tetradecanoyl, iso-C15) + Glycerol in the cytosol. isopentadecanoyl-cardiolipin synthase (EC 2.7.8.-), encoded by HUSEC41_RS04455 or HUSEC41_RS07105.
- 2 Phosphatidylglycerol (14-methylpentadecanoyl, iso-C16) <=> cardiolipin (14-methyl-pentadecanoyl, iso-C16) + Glycerol in the cytosol. isohexadecanoyl-cardiolipin synthase (EC 2.7.8.-), encoded by HUSEC41_RS07105 or HUSEC41_RS04455.
- Glycerol + NAD+ => glycerone + H+ + NADH in the cytosol. Glycerol dehydrogenase (EC 1.1.1.6), encoded by (HUSEC41_RS22795 or WP_000349589.1 or HUSEC41_RS03120) or (HUSEC41_RS03120 or WP_000349589.1 or HUSEC41_RS22795).
- ATP + Glycerol => ADP + Glycerol 3-phosphate + H+ in the cytosol. Glycerol Kinase (EC 2.7.1.30), encoded by HUSEC41_RS22675 or WP_000136788.1.
- Dodecanoyl-ACP (n-C12:0ACP) + Glycerol 3-phosphate => 1-acyl-sn-glycerol 3-phosphate(2-) + acyl carrier protein in the cytosol. glycerol-3-phosphate acyltransferase (C12:0) (EC 2.3.1.15), encoded by (WP_001272796.1 or HUSEC41_RS23360) or (HUSEC41_RS06325 and HUSEC41_RS17780).
- 1-acyl-sn-glycerol 3-phosphate(2-) + H2O => laurate + Glycerol 3-phosphate + H+ in the cytosol. Lysophospholipase L1 (2-acylglycerophosphotidate, n-C12:0) (EC 3.1.1.5), encoded by HUSEC41_RS22135 or WP_000487654.1.
- Glycerol 3-phosphate + Myristoyl-ACP (n-C14:0ACP) => 1-tetradecanoyl-sn-glycerol 3-phosphate + acyl carrier protein in the cytosol. glycerol-3-phosphate acyltransferase (C14:0) (EC 2.3.1.15), encoded by (WP_001272796.1 or HUSEC41_RS23360) or (HUSEC41_RS17780 and HUSEC41_RS06325).
- 1-tetradecanoyl-sn-glycerol 3-phosphate + H2O => Glycerol 3-phosphate + H+ + tetradecanoate (n-C14:0) in the cytosol. Lysophospholipase L1 (2-acylglycerophosphotidate, n-C14:0) (EC 3.1.1.5), encoded by HUSEC41_RS22135 or WP_000487654.1.
- Glycerol 3-phosphate + cis-tetradec-7-enoyl-[acyl-carrier protein] (n-C14:1) => 1-tetradec-7-enoyl-sn-glycerol 3-phosphate + acyl carrier protein in the cytosol. glycerol-3-phosphate acyltransferase (C14:1) (EC 2.3.1.15), encoded by (HUSEC41_RS23360 or WP_001272796.1) or (HUSEC41_RS17780 and HUSEC41_RS06325).
- 1-tetradec-7-enoyl-sn-glycerol 3-phosphate + H2O => Glycerol 3-phosphate + H+ + tetradecenoate (n-C14:1) in the cytosol. Lysophospholipase L1 (2-acylglycerophosphotidate, n-C14:1) (EC 3.1.1.5), encoded by HUSEC41_RS22135 or WP_000487654.1.
- Glycerol 3-phosphate + Palmitoyl-ACP (n-C16:0ACP) => 1-hexadecanoyl-sn-glycerol 3-phosphate + acyl carrier protein in the cytosol. glycerol-3-phosphate acyltransferase (C16:0) (EC 2.3.1.15), encoded by (HUSEC41_RS23360 or WP_001272796.1) or (HUSEC41_RS06325 and HUSEC41_RS17780).
- 1-hexadecanoyl-sn-glycerol 3-phosphate + H2O => Glycerol 3-phosphate + H+ + Hexadecanoate (n-C16:0) in the cytosol. Lysophospholipase L1 (2-acylglycerophosphotidate, n-C16:0) (EC 3.1.1.5), encoded by WP_000487654.1 or HUSEC41_RS22135.
- Glycerol 3-phosphate + cis-hexadec-9-enoyl-[acyl-carrier protein] (n-C16:1) => 1-hexadec-9-enoyl-sn-glycerol 3-phosphate + acyl carrier protein in the cytosol. glycerol-3-phosphate acyltransferase (C16:1) (EC 2.3.1.15), encoded by (WP_001272796.1 or HUSEC41_RS23360) or (HUSEC41_RS17780 and HUSEC41_RS06325).
- 1-hexadec-9-enoyl-sn-glycerol 3-phosphate + H2O => Glycerol 3-phosphate + H+ + Hexadecenoate (n-C16:1) in the cytosol. Lysophospholipase L1 (2-acylglycerophosphotidate, n-C16:1) (EC 3.1.1.5), encoded by HUSEC41_RS22135 or WP_000487654.1.
- Glycerol 3-phosphate + Octadecanoyl-ACP (n-C18:0ACP) => 1-octadecanoyl-sn-glycerol 3-phosphate + acyl carrier protein in the cytosol. glycerol-3-phosphate acyltransferase (C18:0) (EC 2.3.1.15), encoded by (WP_001272796.1 or HUSEC41_RS23360) or (HUSEC41_RS06325 and HUSEC41_RS17780).
- 1-octadecanoyl-sn-glycerol 3-phosphate + Octadecanoyl-ACP (n-C18:0ACP) => acyl carrier protein + 1,2-dioctadecanoyl-sn-glycerol 3-phosphate in the cytosol. 1-octadecanoyl-sn-glycerol 3-phosphate O-acyltransferase (n-C18:0) (EC 2.3.1.51), no gene assigned.
- CTP + H+ + 1,2-dioctadecanoyl-sn-glycerol 3-phosphate => CDP-1,2-dioctadecanoylglycerol + Diphosphate in the cytosol. CDP-diacylglycerol synthetase (n-C18:0) (EC 2.7.7.41), encoded by HUSEC41_RS00910 or HUSEC41_RS08060 or WP_000922446.1.
- CDP-1,2-dioctadecanoylglycerol + H2O => CMP + 2 H+ + 1,2-dioctadecanoyl-sn-glycerol 3-phosphate in the cytosol. CDP-Diacylglycerol pyrophostatase (n-C18:0) (EC 3.6.1.26), encoded by HUSEC41_RS22630 or WP_000708998.1.
- CDP-1,2-dioctadecanoylglycerol + Glycerol 3-phosphate => CMP + H+ + Phosphatidylglycerophosphate (dioctadecanoyl, n-C18:0) in the cytosol. Phosphatidylglycerol synthase (n-C18:0) (EC 2.7.8.5), encoded by WP_001160187.1 or HUSEC41_RS11020 or HUSEC41_RS08055.
- H2O + Phosphatidylglycerophosphate (dioctadecanoyl, n-C18:0) => Phosphatidylglycerol (dioctadecanoyl, n-C18:0) + phosphate in the cytosol. phosphatidylglycerol phosphate phosphatase (n-C18:0) (EC 3.1.3.27), encoded by (WP_000154044.1 or HUSEC41_RS02210) or (WP_001256538.1 or HUSEC41_RS07545).
- CDP-1,2-dioctadecanoylglycerol + L-serine => CMP + H+ + phosphatidylserine (dioctadecanoyl, n-C18:0) in the cytosol. Phosphatidylserine syntase (n-C18:0) (EC 2.7.8.8), encoded by HUSEC41_RS14750.
- H+ + phosphatidylserine (dioctadecanoyl, n-C18:0) => CO2 + phosphatidylethanolamine (dioctadecanoyl, n-C18:0) in the cytosol. Phosphatidylserine decarboxylase (n-C18:0) (EC 4.1.1.65), encoded by HUSEC41_RS24350.
- 1-octadecanoyl-sn-glycerol 3-phosphate + H2O => Glycerol 3-phosphate + H+ + octadecanoate (n-C18:0) in the cytosol. Lysophospholipase L1 (2-acylglycerophosphotidate, n-C18:0) (EC 3.1.1.5), encoded by WP_000487654.1 or HUSEC41_RS22135.
- Glycerol 3-phosphate + cis-octadec-11-enoyl-[acyl-carrier protein] (n-C18:1) => 1-octadec-11-enoyl-sn-glycerol 3-phosphate + acyl carrier protein in the cytosol. glycerol-3-phosphate acyltransferase (C18:1) (EC 2.3.1.15), encoded by (WP_001272796.1 or HUSEC41_RS23360) or (HUSEC41_RS17780 and HUSEC41_RS06325).
- 1-octadec-11-enoyl-sn-glycerol 3-phosphate + H2O => Glycerol 3-phosphate + H+ + octadecenoate (n-C18:1) in the cytosol. Lysophospholipase L1 (2-acylglycerophosphotidate, n-C18:1) (EC 3.1.1.5), encoded by HUSEC41_RS22135 or WP_000487654.1.
- fa4coa,Anteiso-C15:0 CoA Anteisopentadecanoyl-CoA + Glycerol 3-phosphate + H+ => 1-anteisopentadecanoyl-sn-glycerol 3-phosphate (12-methyl-tetradecanoyl, anteiso-C15) + CoA in the cytosol. anteisopentadecanoyl-glycerol-3-phosphate O-acyltransferase (EC 2.3.1.15), encoded by (HUSEC41_RS23360 or WP_001272796.1) or (HUSEC41_RS06325 and HUSEC41_RS17780).
- fa12coa,Anteiso-C17:0 CoA Anteisoheptadecanoyl-CoA + Glycerol 3-phosphate => 1-anteisoheptadecanoyl-sn-glycerol 3-phosphate (14-methyl-hexadecanoyl, anteiso-C17) + CoA in the cytosol. anteisoheptadecanoyl-glycerol-3-phosphate O-acyltransferase (EC 2.3.1.15), encoded by (WP_001272796.1 or HUSEC41_RS23360) or (HUSEC41_RS06325 and HUSEC41_RS17780).
- 1-anteisoheptadecanoyl-sn-glycerol 3-phosphate (14-methyl-hexadecanoyl, anteiso-C17) + fa12coa,Anteiso-C17:0 CoA Anteisoheptadecanoyl-CoA => CoA + 1,2-dianteisoheptadecanoyl-sn-glycerol 3-phosphate (14-methyl-hexadecanoyl, anteiso-C17) in the cytosol. anteisoheptadecanoyl-1-acylglycerol-3-phosphate O-acyltransferase (EC 2.3.1.51), no gene assigned.
- CTP + H+ + 1,2-dianteisoheptadecanoyl-sn-glycerol 3-phosphate (14-methyl-hexadecanoyl, anteiso-C17) => CDP-1,2-dianteisoheptadecanoylglycerol (14-methyl-hexadecanoyl, anteiso-C17) + Diphosphate in the cytosol. anteisoheptadecanoyl-phosphatidate cytidylyltransferase (EC 2.7.7.41), encoded by HUSEC41_RS00910 or WP_000922446.1 or HUSEC41_RS08060.
- CDP-1,2-dianteisoheptadecanoylglycerol (14-methyl-hexadecanoyl, anteiso-C17) + Glycerol 3-phosphate => CMP + H+ + Phosphatidylglycerophosphate (14-methyl-hexadecanoyl, anteiso-C17) in the cytosol. anteisoheptadecanoyl-CDPdiacylglycerolsn-glycerol-3-phosphate 3-phosphatidyltransferase (EC 2.7.8.5), encoded by HUSEC41_RS11020 or WP_001160187.1 or HUSEC41_RS08055.
- H2O + Phosphatidylglycerophosphate (14-methyl-hexadecanoyl, anteiso-C17) => Phosphatidylglycerol (14-methyl-hexadecanoyl, anteiso-C17) + phosphate in the cytosol. anteisoheptadecanoyl-Phosphatidylglycerophosphate phosphohydrolase (EC 3.1.3.27), encoded by (HUSEC41_RS02210 or WP_000154044.1) or (HUSEC41_RS07545 or WP_001256538.1).
- CDP-1,2-dianteisoheptadecanoylglycerol (14-methyl-hexadecanoyl, anteiso-C17) + L-serine => CMP + H+ + Phosphatidylserine (14-methyl-hexadecanoyl, anteiso-C17) in the cytosol. anteisoheptadecanoyl-CDPdiacylglycerol-serine O-phosphatidyltransferase (EC 2.7.8.8), encoded by HUSEC41_RS14750.
- H+ + Phosphatidylserine (14-methyl-hexadecanoyl, anteiso-C17) => CO2 + Phosphatidylethanolamine (14-methyl-hexadecanoyl, anteiso-C17) in the cytosol. anteisoheptadecanoyl-phosphatidylserine decarboxylase (EC 4.1.1.65), encoded by HUSEC41_RS24350.
- Glycerol 3-phosphate + H+ + fa6coa,Iso-C16:0 CoA Isohexadecanoyl-CoA => 1-isohexadecanoyl-sn-glycerol 3-phosphate (14-methyl-pentadecanoyl, iso-C16) + CoA in the cytosol. isohexadecanoyl-glycerol-3-phosphate O-acyltransferase (EC 2.3.1.15), encoded by (HUSEC41_RS23360 or WP_001272796.1) or (HUSEC41_RS06325 and HUSEC41_RS17780).
- Glycerol 3-phosphate + fa11coa, Iso-C17:0 CoA Isoheptadecanoyl-CoA => 1-isoheptadecanoyl-sn-glycerol 3-phosphate (15-methyl-hexadecanoyl, iso-C17) + CoA in the cytosol. isoheptadecanoyl-glycerol-3-phosphate O-acyltransferase (EC 2.3.1.15), encoded by (WP_001272796.1 or HUSEC41_RS23360) or (HUSEC41_RS06325 and HUSEC41_RS17780).
- Glycerol 3-phosphate + NAD+ <=> Dihydroxyacetone phosphate + H+ + NADH in the cytosol. Glycerol-3-Phosphate Dehydrogenase (NAD) (EC 1.1.1.94), encoded by HUSEC41_RS20955 or HUSEC41_RS20955.
- Acyl coenzyme A + Dihydroxyacetone phosphate <=> 1-acylglycerone 3-phosphate(2-) + CoA + H+ in the cytosol. Acyl-CoA:glycerone-phosphate O-acyltransferase, encoded by WP_001122789.1 or HUSEC41_RS23175.
- Glycerol 3-phosphate + NADP+ => Dihydroxyacetone phosphate + H+ + NADPH in the cytosol. glycerol-3-phosphate dehydrogenase (NADP) (EC 1.1.1.94), encoded by HUSEC41_RS20955 or HUSEC41_RS20955.
- Glycerol 3-phosphate + Ubiquinone-8 => Dihydroxyacetone phosphate + Ubiquinol-8 in the cytosol. glycerol-3-phosphate dehydrogenase (ubiquinone-8) (EC 1.1.99.5), encoded by WP_000448139.1.
- Glycerol 3-phosphate + Menaquinone 8 => Dihydroxyacetone phosphate + Menaquinol 8 in the cytosol. glycerol-3-phosphate dehydrogenase (menaquinone-8) (EC 1.1.99.5), encoded by HUSEC41_RS19675 or (unknown gene and (HUSEC41_RS12965 or WP_000857257.1)).
- 2-Demethylmenaquinone 8 + Glycerol 3-phosphate => 2-Demethylmenaquinol 8 + Dihydroxyacetone phosphate in the cytosol. glycerol-3-phosphate dehydrogenase (demethylmenaquinone-8) (EC 1.1.99.5), encoded by HUSEC41_RS19675 or ((HUSEC41_RS12965 or WP_000857257.1) and unknown gene).
- FAD + Glycerol 3-phosphate => Dihydroxyacetone phosphate + FADH2 in the cytosol. glycerol 3 phosphate dehydrogenase FAD irreversible, encoded by HUSEC41_RS19675 or (HUSEC41_RS12965 or WP_000857257.1) or WP_000448139.1.
- CDP-1,2-didodecanoylglycerol + Glycerol 3-phosphate => CMP + H+ + Phosphatidylglycerophosphate (didodecanoyl, n-C12:0) in the cytosol. Phosphatidylglycerol synthase (n-C12:0) (EC 2.7.8.5), encoded by HUSEC41_RS11020 or WP_001160187.1 or HUSEC41_RS08055.
- H2O + Phosphatidylglycerophosphate (didodecanoyl, n-C12:0) => Phosphatidylglycerol (didodecanoyl, n-C12:0) + phosphate in the cytosol. phosphatidylglycerol phosphate phosphatase (n-C14:0) (EC 3.1.3.27), encoded by (HUSEC41_RS02210 or WP_000154044.1) or (WP_001256538.1 or HUSEC41_RS07545).
- CDP-1,2-ditetradecanoylglycerol + Glycerol 3-phosphate => CMP + H+ + Phosphatidylglycerophosphate (ditetradecanoyl, n-C14:0) in the cytosol. Phosphatidylglycerol synthase (n-C14:0) (EC 2.7.8.5), encoded by WP_001160187.1 or HUSEC41_RS11020 or HUSEC41_RS08055.
- H2O + Phosphatidylglycerophosphate (ditetradecanoyl, n-C14:0) => Phosphatidylglycerol (ditetradecanoyl, n-C14:0) + phosphate in the cytosol. phosphatidylglycerol phosphate phosphatase (n-C14:0) (EC 3.1.3.27), encoded by (WP_000154044.1 or HUSEC41_RS02210) or (WP_001256538.1 or HUSEC41_RS07545).
- CDP-1,2-ditetradec-7-enoylglycerol + Glycerol 3-phosphate => CMP + H+ + Phosphatidylglycerophosphate (ditetradec-7-enoyl, n-C14:1) in the cytosol. Phosphatidylglycerol synthase (n-C14:1) (EC 2.7.8.5), encoded by HUSEC41_RS11020 or WP_001160187.1 or HUSEC41_RS08055.
- H2O + Phosphatidylglycerophosphate (ditetradec-7-enoyl, n-C14:1) => Phosphatidylglycerol (ditetradec-7-enoyl, n-C14:1) + phosphate in the cytosol. phosphatidylglycerol phosphate phosphatase (n-C14:1) (EC 3.1.3.27), encoded by (HUSEC41_RS02210 or WP_000154044.1) or (WP_001256538.1 or HUSEC41_RS07545).
- CDP-1,2-dihexadecanoylglycerol + Glycerol 3-phosphate => CMP + H+ + Phosphatidylglycerophosphate (dihexadecanoyl, n-C16:0) in the cytosol. Phosphatidylglycerol synthase (n-C16:0) (EC 2.7.8.5), encoded by WP_001160187.1 or HUSEC41_RS11020 or HUSEC41_RS08055.
- H2O + Phosphatidylglycerophosphate (dihexadecanoyl, n-C16:0) => Phosphatidylglycerol (dihexadecanoyl, n-C16:0) + phosphate in the cytosol. phosphatidylglycerol phosphate phosphatase (n-C16:0) (EC 3.1.3.27), encoded by (WP_000154044.1 or HUSEC41_RS02210) or (WP_001256538.1 or HUSEC41_RS07545).
- CDP-1,2-dihexadec-9-enoylglycerol + Glycerol 3-phosphate => CMP + H+ + Phosphatidylglycerophosphate (dihexadec-9-enoyl, n-C16:1) in the cytosol. Phosphatidylglycerol synthase (n-C16:1) (EC 2.7.8.5), encoded by HUSEC41_RS11020 or WP_001160187.1 or HUSEC41_RS08055.
- H2O + Phosphatidylglycerophosphate (dihexadec-9-enoyl, n-C16:1) => Phosphatidylglycerol (dihexadec-9-enoyl, n-C16:1) + phosphate in the cytosol. phosphatidylglycerol phosphate phosphatase (n-C16:1) (EC 3.1.3.27), encoded by (WP_000154044.1 or HUSEC41_RS02210) or (HUSEC41_RS07545 or WP_001256538.1).
- CDP-1,2-dioctadec-11-enoylglycerol + Glycerol 3-phosphate => CMP + H+ + Phosphatidylglycerophosphate (dioctadec-11-enoyl, n-C18:1) in the cytosol. Phosphatidylglycerol synthase (n-C18:1) (EC 2.7.8.5), encoded by WP_001160187.1 or HUSEC41_RS11020 or HUSEC41_RS08055.
- H2O + Phosphatidylglycerophosphate (dioctadec-11-enoyl, n-C18:1) => Phosphatidylglycerol (dioctadec-11-enoyl, n-C18:1) + phosphate in the cytosol. phosphatidylglycerol phosphate phosphatase (n-C18:1) (EC 3.1.3.27), encoded by (WP_000154044.1 or HUSEC41_RS02210) or (WP_001256538.1 or HUSEC41_RS07545).
- CDP-1,2-dianteisopentadecanoylglycerol (12-methyl-tetradecanoyl, anteiso-C15) + Glycerol 3-phosphate => CMP + H+ + Phosphatidylglycerophosphate (12-methyl-tetradecanoyl, anteiso-C15) in the cytosol. anteisopentadecanoyl-CDPdiacylglycerolsn-glycerol-3-phosphate 3-phosphatidyltransferase (EC 2.7.8.5), encoded by HUSEC41_RS08055 or HUSEC41_RS11020 or WP_001160187.1.
- H2O + Phosphatidylglycerophosphate (12-methyl-tetradecanoyl, anteiso-C15) => Phosphatidylglycerol (12-methyl-tetradecanoyl, anteiso-C15) + phosphate in the cytosol. anteisopentadecanoyl-Phosphatidylglycerophosphate phosphohydrolase (EC 3.1.3.27), encoded by (HUSEC41_RS02210 or WP_000154044.1) or (WP_001256538.1 or HUSEC41_RS07545).
- CDP-1,2-diisotetradecanoylglycerol (12-methyl-tridecanoyl, iso-C14) + Glycerol 3-phosphate => CMP + H+ + Phosphatidylglycerophosphate (12-methyltridecanoyl, iso-C14) in the cytosol. isotetradecanoyl-CDPdiacylglycerolsn-glycerol-3-phosphate 3-phosphatidyltransferase (EC 2.7.8.5), encoded by HUSEC41_RS08055 or WP_001160187.1 or HUSEC41_RS11020.
- H2O + Phosphatidylglycerophosphate (12-methyltridecanoyl, iso-C14) => Phosphatidylglycerol (12-methyltridecanoyl, iso-C14) + phosphate in the cytosol. isotetradecanoyl-Phosphatidylglycerophosphate phosphohydrolase (EC 3.1.3.27), encoded by (HUSEC41_RS02210 or WP_000154044.1) or (WP_001256538.1 or HUSEC41_RS07545).
- CDP-1,2-diisopentadecanoylglycerol (13-methyl-tetradecanoyl, iso-C15) + Glycerol 3-phosphate => CMP + H+ + Phosphatidylglycerophosphate (13-methyltetradecanoyl, iso-C15) in the cytosol. isopentadecanoyl-CDPdiacylglycerolsn-glycerol-3-phosphate 3-phosphatidyltransferase (EC 2.7.8.5), encoded by HUSEC41_RS11020 or WP_001160187.1 or HUSEC41_RS08055.
- H2O + Phosphatidylglycerophosphate (13-methyltetradecanoyl, iso-C15) => Phosphatidylglycerol (13-methyltetradecanoyl, iso-C15) + phosphate in the cytosol. isopentadecanoyl-Phosphatidylglycerophosphate phosphohydrolase (EC 3.1.3.27), encoded by (HUSEC41_RS02210 or WP_000154044.1) or (WP_001256538.1 or HUSEC41_RS07545).
- CDP-1,2-diisohexadecanoylglycerol (14-methyl-pentadecanoyl, iso-C16) + Glycerol 3-phosphate => CMP + H+ + Phosphatidylglycerophosphate (14-methylpentadecanoyl, iso-C16) in the cytosol. isohexadecanoyl-CDPdiacylglycerolsn-glycerol-3-phosphate 3-phosphatidyltransferase (EC 2.7.8.5), encoded by HUSEC41_RS11020 or WP_001160187.1 or HUSEC41_RS08055.
- H2O + Phosphatidylglycerophosphate (14-methylpentadecanoyl, iso-C16) => Phosphatidylglycerol (14-methylpentadecanoyl, iso-C16) + phosphate in the cytosol. isohexadecanoyl-Phosphatidylglycerophosphate phosphohydrolase (EC 3.1.3.27), encoded by (HUSEC41_RS02210 or WP_000154044.1) or (HUSEC41_RS07545 or WP_001256538.1).
- Glycerol + NADP+ <=> D-Glyceraldehyde + H+ + NADPH in the cytosol. Glycerol:NADP+ Oxidoreductase (EC 1.1.1.72), encoded by WP_001058807.1.
- CDP-1,2-diisoheptadecanoylglycerol (15-methyl-hexadecanoyl, iso-C17) + L-serine => CMP + H+ + Phosphatidylserine (15-methyl-hexadecanoyl, iso-C17) in the cytosol. isoheptadecanoyl-CDPdiacylglycerol-serine O-phosphatidyltransferase (EC 2.7.8.8), encoded by HUSEC41_RS14750.